Cardiolipin Biosynthesis CL(16:1(9Z)/22:5(4Z,7Z,10Z,13Z,16Z)/16:0/18:1(9Z)) (SMP0642426)

Organism: Rattus norvegicus
Category: Metabolite Pathway / Metabolic
Propagated by homology from SMP0211364

Description
Cardiolipin (CL) is an important component of the inner mitochondrial membrane where it constitutes about 20% of the total lipid composition. It is essential for the optimal function of numerous enzymes that are involved in mitochondrial energy metabolism (Wikipedia). Cardiolipin biosynthesis occurs mainly in the mitochondria, but there also exists an alternative synthesis route for CDP-diacylglycerol that takes place in the endoplasmic reticulum. This second route may supplement this pathway. All membrane-localized enzymes are coloured dark green in the image. First, dihydroxyacetone phosphate (or glycerone phosphate) from glycolysis is used by the cytosolic enzyme glycerol-3-phosphate dehydrogenase [NAD(+)] to synthesize sn-glycerol 3-phosphate. Second, the mitochondrial outer membrane enzyme glycerol-3-phosphate acyltransferase esterifies an acyl-group to the sn-1 position of sn-glycerol 3-phosphate to form 1-acyl-sn-glycerol 3-phosphate (lysophosphatidic acid or LPA). Third, the enzyme 1-acyl-sn-glycerol-3-phosphate acyltransferase converts LPA into phosphatidic acid (PA or 1,2-diacyl-sn-glycerol 3-phosphate) by esterifying an acyl-group to the sn-2 position of the glycerol backbone. PA is then transferred to the inner mitochondrial membrane to continue cardiolipin synthesis. Fourth, magnesium-dependent phosphatidate cytidylyltransferase catalyzes the conversion of PA into CDP-diacylglycerol. Fifth, CDP-diacylglycerol--glycerol-3-phosphate 3-phosphatidyltransferase synthesizes phosphatidylglycerophosphate (PGP). Sixth, phosphatidylglycerophosphatase and protein-tyrosine phosphatase dephosphorylates PGP to form phosphatidylglycerol (PG). Last, cardiolipin synthase catalyzes the synthesis of cardiolipin by transferring a phosphatidyl group from a second CDP-diacylglycerol to PG. It requires a divalent metal cation cofactor.

References
PMID 15057822, PMID 22673903, PMID 15489334, PMID 15632090